# RNA polymerase - Burkholderia mallei 2000031063
KEGG pathway bmai03020
Organism: Burkholderia mallei 2000031063 (Prokaryotes > Bacteria > Betaproteobacteria > Burkholderia)
Genes are placed on KEGG's reference pathway by orthology. The organism may not use every step.
Class: Genetic Information Processing > Transcription

Genes:
- rpoB (DM57_1410): DNA-directed RNA polymerase subunit beta [K03043; EC 2.7.7.6]
- DM57_1409: DNA-directed RNA polymerase subunit beta' [K03046; EC 2.7.7.6]
- DM57_1375: DNA-directed RNA polymerase subunit alpha [K03040; EC 2.7.7.6]
- DM57_880: DNA-directed RNA polymerase subunit omega [K03060; EC 2.7.7.6]
